AGORA2 Acinetobacter baumannii AB 2007 16 27 01: Tyrosine metabolism
Organism: Acinetobacter baumannii AB 2007 16 27 01
9 reactions and 14 genes.

1. 5 carboxymethyl 2 hydroxymuconate delta isomerase (5CM2HMUDI), EC 5.3.3.10
   5-Carboxymethyl-2-hydroxymuconate <=> 5-Carboxy-2-oxohept-3-enedioate  (cytosol)
   Genes: B750_RS0107680
   MetaNetX MNXR81415

2. Arogenate dehydrogenase (NAD+) (L_AROND), EC 1.3.1.43
   L-Arogenate + NAD+ <=> CO2 + NADH + L-tyrosine  (cytosol)
   Genes: 1221254.3.3661_23_6.peg
   MetaNetX MNXR7251

3. Tyrosine Transaminase (TYRTA), EC 2.6.1.1, 2.6.1.5, 2.6.1.57, 2.6.1.9
   2-Oxoglutarate + L-tyrosine <=> 3-(4-hydroxyphenyl)pyruvate + L-glutamate  (cytosol)
   Genes: 1221254.3.1157_16.peg or 1221254.3.1581_21.peg or 1221254.3.1917_20.peg or 1221254.3.3385_21.peg or 1221254.3.3456_21.peg or 1221254.3.3641_21.peg or 1221254.3.3751_21.peg or 1221254.3.396_21.peg or 1221254.3.412_21.peg
   KEGG R00734; MetaNetX MNXR105000

4. 4-Hydroxyphenylpyruvate:Oxygen Oxidoreductase (34HPPOR), EC 1.13.11.27
   3-(4-hydroxyphenyl)pyruvate + O2 => CO2 + homogentisate  (cytosol)
   Genes: B750_RS0117630
   Rhea 16192; KEGG R02521; MetaNetX MNXR94843

5. indolepyruvate ferredoxin oxidoreductase (hydroxyphenylpyvurate) (IOR3), EC 1.2.7.8
   3-(4-hydroxyphenyl)pyruvate + CoA + Oxidized ferredoxin + H+ <=> CO2 + Reduced ferredoxin + 4-Hydroxyphenylacetyl-CoA  (cytosol)

6. phenylacetate-CoA ligase (hydroxyphenylacetate) (PACCOAL2r), EC 6.2.1.-
   4-hydroxyphenylacetate + ATP + CoA <=> AMP + 4-Hydroxyphenylacetyl-CoA + Diphosphate  (cytosol)

7. prephenate dehydrogenase (PPND), EC 1.3.1.12
   NAD+ + Prephenate => 3-(4-hydroxyphenyl)pyruvate + CO2 + NADH  (cytosol)
   Genes: 1221254.3.3661_23_6.peg
   MetaNetX MNXR4402

8. PrephenateNADP+ oxidoreductase(decarboxylating) (PPND2), EC 1.3.1.13
   NADP+ + Prephenate => 3-(4-hydroxyphenyl)pyruvate + CO2 + NADPH  (cytosol)
   Genes: B750_RS0118755
   MetaNetX MNXR4403

9. Tyramine:Oxygen Oxidoreductase (Deaminating) (Flavin-Containing) (Cytosol) (TYROXDAc), EC 1.4.3.21, 1.4.3.4, 1.4.9.2, 1.4.99.4
   H2O + O2 + Tyramine => (4-hydroxyphenyl)acetaldehyde + Hydrogen peroxide + Ammonium  (cytosol)
   Genes: B750_RS0118050
   KEGG R02382; MetaNetX MNXR104996